One subsystem of AGORA2 Enterococcus faecium LCT EF258, a genome-scale metabolic model of Enterococcus faecium LCT EF258, version 2.01: 19 reactions and 26 genes.

1. 1,4-beta-D-Glucan glucohydrolase, EC 3.2.1.21
   cellobiose + H2O => 2 D-glucose  (cytosol)
   Genes: D449_RS0103780 or D449_RS0105635 or WP_002335587.1 or WP_002336091.1 or D449_RS0102380 or D449_RS0110610

2. D Glucose 1 phosphate D glucose 1 phosphate 6 phosphotransferase
   2 D-Glucose 1-phosphate + H+ <=> Alpha-D-Glucose 1,6-bisphosphate + D-glucose  (cytosol)
   Genes: WP_002293371.1

3. beta-glucosidase (methyl-alpha-D-glucoside), EC 3.2.1.21
   H2O + alpha-Methyl-D-glucoside <=> D-glucose + methanol  (cytosol)
   Genes: WP_002335587.1 or D449_RS0102380 or WP_002336091.1 or D449_RS0110610 or D449_RS0103780 or D449_RS0105635

4. beta-glucosidase, EC 3.2.1.21
   H2O + beta-Methylglucoside <=> D-glucose + methanol  (cytosol)
   Genes: D449_RS0103780 or D449_RS0105635 or WP_002335587.1 or WP_002336091.1 or D449_RS0102380 or D449_RS0110610

5. Maltose phosphorylase, EC 2.4.1.8
   Maltose + phosphate <=> beta D-Glucose 1-phosphate + D-glucose  (cytosol)
   Genes: (D449_RS0112305 or WP_016853322.1 or D449_RS0103360 or WP_002329613.1) and (D449_RS0112305 or D449_RS0103360)

6. alpha,alpha-Trehalose:orthophosphate beta-D-glucosyltransferase, EC 2.4.1.64
   phosphate + Trehalose <=> beta D-Glucose 1-phosphate + D-glucose  (cytosol)
   Genes: (D449_RS0103360 or D449_RS0112305) and (WP_002329613.1 or D449_RS0103360 or WP_016853322.1 or D449_RS0112305)

7. Sucrose:sucrose 1F-beta-D-fructosyltransferase
   2 Sucrose <=> 1F-beta-D-Fructosylsucrose + D-glucose  (cytosol)
   Genes: WP_002291453.1 or D449_RS0110315

8. Maltodextrin glucosidase (dextrin), EC 3.2.1.20
   Dextrin + 5 H2O => 6 D-glucose  (cytosol)
   Genes: WP_016853265.1 or WP_002290366.1 or WP_016853352.1 or D449_RS0103870

9. 3 phospho D glyceroyl phosphate alpha D glucose 1 phosphate 6 phosphotransferase
   3-Phospho-D-glyceroyl phosphate + D-Glucose 1-phosphate => 3-Phospho-D-glycerate + Alpha-D-Glucose 1,6-bisphosphate  (cytosol)
   Genes: D449_RS0111590 or WP_002310395.1

10. Isomaltose 6-alpha-D-glucanohydrolase, EC 3.2.1.10
   H2O + Isomaltose, Brachiose => 2 D-glucose  (cytosol)
   Genes: WP_002290366.1 or WP_016853352.1 or D449_RS0103870 or WP_016853265.1

11. maltose-6-phosphate hydrolase, EC 3.2.1.122
   H2O + Maltose 6-phosphate => D-Glucose 6-phosphate + D-glucose  (cytosol)
   Genes: D449_RS0108255

12. Maltodextrin glucosidase (maltoheptaose), EC 3.2.1.1
   H2O + maltoheptaose => D-glucose + Maltohexaose  (cytosol)
   Genes: WP_002290366.1 or WP_016853352.1 or WP_016853265.1 or D449_RS0103870

13. Maltodextrin glucosidase (maltohexaose), EC 3.2.1.1
   H2O + Maltohexaose => D-glucose + maltopentaose  (cytosol)
   Genes: WP_002290366.1 or WP_016853352.1 or D449_RS0103870 or WP_016853265.1

14. Maltodextrin glucosidase (maltopentaose), EC 3.2.1.1
   H2O + maltopentaose => D-glucose + Maltotetraose  (cytosol)
   Genes: WP_002290366.1 or WP_016853352.1 or WP_016853265.1 or D449_RS0103870

15. Maltodextrin glucosidase (maltotetraose), EC 3.2.1.1
   H2O + Maltotetraose => D-glucose + maltotriose  (cytosol)
   Genes: WP_016853265.1 or WP_002290366.1 or WP_016853352.1 or D449_RS0103870

16. Maltodextrin Glucosidase (Maltotriose), EC 3.2.1.20
   H2O + maltotriose => D-glucose + Maltose  (cytosol)
   Genes: WP_016853352.1 or WP_002290366.1 or WP_016853265.1 or D449_RS0103870

17. Alpha-Glucosidase, EC 3.2.1.20
   H2O + Maltose => 2 D-glucose  (cytosol)
   Genes: (WP_016853352.1 or WP_002290366.1 or D449_RS0103870 or WP_016853265.1) or D449_RS0107325 or (D449_RS0109545 or WP_025477966.1)

18. maltose O-acetyltransferase, EC 2.3.1.79
   Acetyl-CoA + Maltose <=> Acetyl-maltose + CoA  (cytosol)
   Genes: D449_RS0104585 or WP_002293450.1

19. trehalose-6-phosphate hydrolase, EC 3.2.1.93
   H2O + alpha,alpha-Trehalose 6-phosphate => D-Glucose 6-phosphate + D-glucose  (cytosol)
   Genes: D449_RS0103160

Subsystem: Starch and sucrose metabolism